Path2Models BMID000000140828: Nitrotoluene degradation
Organism: Erwinia amylovora (strain CFBP1430)
3 reactions and 3 genes.
The model assigns no subsystems; reactions are grouped by the KEGG pathway of their KEGG reaction, so a group may be only a fragment of its pathway. Arrows are two-way because the pipeline did not curate directions.

- H2O + 2-hydroxylamino-4,6-dinitrotoluene + 2 NAD(+) <=> 2 H(+) + 2 NADH(2-) + 2,4,6-trinitrotoluene in the intracellular. R08042 (EC 1.-.-.-), encoded by EAMY_1303 or EAMY_1694 or EAMY_3248.
- 2 H(+) + 2 NADH(2-) + 2,4,6-trinitrotoluene <=> 4-hydroxylamino-2,6-dinitrotoluene + H2O + 2 NAD(+) in the intracellular. R08017 (EC 1.-.-.-), encoded by EAMY_1303 or EAMY_1694 or EAMY_3248.
- 2 H(+) + 2,4,6-trinitrotoluene + 2 NADPH <=> 4-hydroxylamino-2,6-dinitrotoluene + H2O + 2 NADP(+) in the intracellular. R08014 (EC 1.-.-.-, 1.7.1.-), encoded by EAMY_1303 or EAMY_1694 or EAMY_3248.

Genes: EAMY_1303, EAMY_1694, EAMY_3248